The Consensus Genome-Scale Metabolic Model of Yeast (laksherthanlife/model-frederick): Phenylalanine, tyrosine and tryptophan biosynthesis
Organism: Saccharomyces cerevisiae S288C
21 reactions and 14 genes.

reaction | equation | compartment | EC | gene rule | PMID
r_0020: 2-deoxy-D-arabino-heptulosonate 7-phosphate synthetase | D-erythrose 4-phosphate + H2O + phosphoenolpyruvate => 7-phospho-2-dehydro-3-deoxy-D-arabino-heptonic acid + phosphate | mitochondrion | 2.5.1.54 | ARO3 or ARO4 | -
r_0042: 3-deoxy-D-arabino-heptulosonate 7-phosphate synthetase | D-erythrose 4-phosphate + H2O + phosphoenolpyruvate => 7-phospho-2-dehydro-3-deoxy-D-arabino-heptonic acid + phosphate | cytoplasm | 2.5.1.54 | ARO4 or ARO3 | 2880280
r_0040: 3-dehydroquinate synthase | 7-phospho-2-dehydro-3-deoxy-D-arabino-heptonic acid => 3-dehydroquinate + phosphate | cytoplasm | 1.1.1.25, 2.5.1.19, 2.7.1.71, 4.2.1.10, 4.2.3.4 | ARO1 | 6355828
r_0039: 3-dehydroquinate dehydratase | 3-dehydroquinate => 3-dehydroshikimate + H2O | cytoplasm | 1.1.1.25, 2.5.1.19, 2.7.1.71, 4.2.1.10, 4.2.3.4 | ARO1 | -
r_0996: shikimate dehydrogenase | 3-dehydroshikimate + H+ + NADPH => NADP(+) + shikimate | cytoplasm | 1.1.1.25, 2.5.1.19, 2.7.1.71, 4.2.1.10, 4.2.3.4 | ARO1 | 6355828
r_0997: shikimate kinase | ATP + shikimate => 3-phosphoshikimic acid + ADP + H+ | cytoplasm | 1.1.1.25, 2.5.1.19, 2.7.1.71, 4.2.1.10, 4.2.3.4 | ARO1 | 6355828
r_0065: 3-phosphoshikimate 1-carboxyvinyltransferase | 3-phosphoshikimic acid + phosphoenolpyruvate => 5-O-(1-carboxyvinyl)-3-phosphoshikimic acid + phosphate | cytoplasm | 1.1.1.25, 2.5.1.19, 2.7.1.71, 4.2.1.10, 4.2.3.4 | ARO1 | 6355828
r_0279: chorismate synthase | 5-O-(1-carboxyvinyl)-3-phosphoshikimic acid => chorismate + phosphate | cytoplasm | 4.2.3.5 | ARO2 | 8971708
r_0203: anthranilate synthase | chorismate + L-glutamine => anthranilate + H+ + L-glutamate + pyruvate | cytoplasm | 4.1.3.27 | TRP2 and TRP3 | 8001582
r_0202: anthranilate phosphoribosyltransferase | anthranilate + PRPP => diphosphate + N-(5-phospho-beta-D-ribosyl)anthranilate | cytoplasm | 2.4.2.18 | TRP4 | -
r_0913: phosphoribosylanthranilate isomerase | N-(5-phospho-beta-D-ribosyl)anthranilate => 1-(2-carboxyphenylamino)-1-deoxy-D-ribulose 5-phosphate | cytoplasm | 5.3.1.24 | TRP1 | 348687
r_0566: indole-3-glycerol-phosphate synthase | 1-(2-carboxyphenylamino)-1-deoxy-D-ribulose 5-phosphate + H+ => 1-C-(indol-3-yl)glycerol 3-phosphate + carbon dioxide + H2O | cytoplasm | 4.1.1.48, 4.1.3.27 | TRP3 | 6323449
r_1055: tryptophan synthase (indoleglycerol phosphate) | 1-C-(indol-3-yl)glycerol 3-phosphate + L-serine => glyceraldehyde 3-phosphate + H2O + L-tryptophan | cytoplasm | 4.2.1.20 | TRP5 | 6342605
r_1056: tryptophan transaminase | 2-oxoglutarate + L-tryptophan => indole-3-pyruvate + L-glutamate | cytoplasm | 2.6.1.39, 2.6.1.57 | ARO8 | 9491082, 9491083
r_0851: phenylalanine transaminase | 2-oxoglutarate + L-phenylalanine <=> keto-phenylpyruvate + L-glutamate | cytoplasm | 2.6.1.39, 2.6.1.57 | ARO8 | 9491082, 9491083
r_2117: phenylalanine transaminase | L-phenylalanine + pyruvate <=> keto-phenylpyruvate + L-alanine | cytoplasm | 2.6.1.58, 2.6.1.7 | ARO9 | 9491082, 9491083
r_2118: tryptophan transaminase | keto-phenylpyruvate + L-tryptophan => indole-3-pyruvate + L-phenylalanine | cytoplasm | 2.6.1.57, 2.6.1.7 | ARO9 | 9491082, 9491083
r_2119: tyrosine transaminase | 3-(4-hydroxyphenyl)pyruvate + L-alanine <=> L-tyrosine + pyruvate | cytoplasm | 2.6.1.57, 2.6.1.7 | ARO9 | 9491082, 9491083
r_0278: chorismate mutase | chorismate => prephenate | cytoplasm | 5.4.99.5 | ARO7 | 3027508
r_0938: prephenate dehydratase | H+ + prephenate => carbon dioxide + H2O + keto-phenylpyruvate | cytoplasm | 4.2.1.51 | PHA2 | 7502583
r_0939: prephenate dehydrogenase (NADP) | NAD + prephenate => 3-(4-hydroxyphenyl)pyruvate + carbon dioxide + NADH | cytoplasm | 1.3.1.13 | TYR1 | 2697638

Genes: ARO3, ARO4, ARO1, TRP4, TRP2, TRP3, ARO7, ARO2, ARO8, TRP1, PHA2, TYR1, TRP5, ARO9